Cardiolipin Biosynthesis CL(i-14:0/a-15:0/i-16:0/a-17:0)[rac] (SMP0365356)

Organism: Homo sapiens
Category: Metabolite Pathway / Metabolic

Summary:
Cardiolipin (CL) is an important component of the inner mitochondrial membrane where it constitutes about 20% of the total lipid composition. It is essential for the optimal function of numerous enzymes that are involved in mitochondrial energy metabolism (Wikipedia). Cardiolipin biosynthesis occurs mainly in the mitochondria, but there also exists an alternative synthesis route for CDP-diacylglycerol that takes place in the endoplasmic reticulum. This second route may supplement this pathway. All membrane-localized enzymes are coloured dark green in the image. First, dihydroxyacetone phosphate (or glycerone phosphate) from glycolysis is used by the cytosolic enzyme glycerol-3-phosphate dehydrogenase [NAD(+)] to synthesize sn-glycerol 3-phosphate. Second, the mitochondrial outer membrane enzyme glycerol-3-phosphate acyltransferase esterifies an acyl-group to the sn-1 position of sn-glycerol 3-phosphate to form 1-acyl-sn-glycerol 3-phosphate (lysophosphatidic acid or LPA). Third, the enzyme 1-acyl-sn-glycerol-3-phosphate acyltransferase converts LPA into phosphatidic acid (PA or 1,2-diacyl-sn-glycerol 3-phosphate) by esterifying an acyl-group to the sn-2 position of the glycerol backbone. PA is then transferred to the inner mitochondrial membrane to continue cardiolipin synthesis. Fourth, magnesium-dependent phosphatidate cytidylyltransferase catalyzes the conversion of PA into CDP-diacylglycerol. Fifth, CDP-diacylglycerol--glycerol-3-phosphate 3-phosphatidyltransferase synthesizes phosphatidylglycerophosphate (PGP). Sixth, phosphatidylglycerophosphatase and protein-tyrosine phosphatase dephosphorylates PGP to form phosphatidylglycerol (PG). Last, cardiolipin synthase catalyzes the synthesis of cardiolipin by transferring a phosphatidyl group from a second CDP-diacylglycerol to PG. It requires a divalent metal cation cofactor.

Reactions among these elements:
1. Dihydroxyacetone phosphate + NADH => Glycerol 3-phosphate + NAD; catalyst: Glycerol-3-phosphate dehydrogenase [NAD(+)], cytoplasmic (GPD1)
2. Isotetradecanoyl-CoA + Glycerol 3-phosphate => Coenzyme A + LysoPA(i-14:0/0:0); catalyst: Glycerol-3-phosphate acyltransferase (GPAM)
3. LysoPA(i-14:0/0:0) + Anteisopentadecanoyl-CoA => PA(i-14:0/a-15:0) + Coenzyme A; catalyst: 1-Acyl-sn-glycerol-3-phosphate acyltransferase epsilon (AGPAT5)
4. Cytidine triphosphate + PA(i-14:0/a-15:0) => Pyrophosphate + CDP-DG(i-14:0/a-15:0); catalyst: Phosphatidate cytidylyltransferase 2 (CDS2)
5. CDP-DG(i-14:0/a-15:0) + Glycerol 3-phosphate => PGP(i-14:0/a-15:0) + Cytidine monophosphate; catalyst: CDP-diacylglycerol--glycerol-3-phosphate 3-phosphatidyltransferase, mitochondrial (PGS1)

Proteins:
Glycerol-3-phosphate dehydrogenase [NAD(+)], cytoplasmic (GPD1, P21695); 1-Acyl-sn-glycerol-3-phosphate acyltransferase epsilon (AGPAT5, Q9NUQ2); Phosphatidate cytidylyltransferase 2 (CDS2, O95674); CDP-diacylglycerol--glycerol-3-phosphate 3-phosphatidyltransferase, mitochondrial (PGS1, Q32NB8); Phosphatidylglycerophosphatase and protein-tyrosine phosphatase 1 (PTPMT1, Q8WUK0); Cardiolipin synthase (CRLS1, Q9UJA2); Glycerol-3-phosphate acyltransferase

Genes in the diagram:
GPAM

Metabolites:
Anteisopentadecanoyl-CoA; CDP-DG(i-14:0/a-15:0); CDP-DG(i-16:0/a-17:0); Coenzyme A; Cytidine monophosphate; Cytidine triphosphate; Dihydroxyacetone phosphate; Glycerol 3-phosphate; Hydrogen Ion; Isotetradecanoyl-CoA; LysoPA(i-14:0/0:0); NAD; NADH; PA(i-14:0/a-15:0); PG(16:0/16:0); PGP(i-14:0/a-15:0); Phosphate; Pyrophosphate; Water

References:
PMID 16678169, PMID 21173190, PMID 22409430, PMID 18238778, PMID 24549054, PMID 7772607, PMID 14702039, PMID 17974005